BPE_RA11 (Devlin-Moyer/macaw): methylerythritol phosphate pathway II
Organism: an organism or community that the file does not name
7 reactions and 6 genes.

- D-glyceraldehyde 3-phosphate + H+ + pyruvate => CO2 + 1-deoxy-D-xylulose 5-phosphate in the system. 1-deoxy-D-xylulose 5-phosphate synthase;1-deoxyxylulose-5-phosphate synthase;1-deoxy-D-xylulose-5-phosphate synthase (EC 2.2.1.7), encoded by BP2798.
- 2-C-methyl-D-erythritol 4-phosphate + NADP+ <=> 1-deoxy-D-xylulose 5-phosphate + NADPH + H+ in the system. 1-deoxy-D-xylulose 5-phosphate reductoisomerase;1-deoxy-D-ribulose 5-phosphate reductoisomerase (EC 1.1.1.267), encoded by BP1425.
- 2-C-methyl-D-erythritol 4-phosphate + CTP + H+ => 4-(cytidine 5'-diphospho)-2-C-methyl-D-erythritol + diphosphate in the system. 4-diphosphocytidyl-2C-methyl-D-erythritol synthase (EC 2.7.7.60), encoded by BP0865.
- 4-(cytidine 5'-diphospho)-2-C-methyl-D-erythritol + ATP => 2-phospho-4-(cytidine 5'-diphospho)-2-C-methyl-D-erythritol + ADP + H+ in the system. 4-(cytidine 5'-diphospho)-2-C-methyl-D-erythritol kinase;4-diphosphocytidyl-2-C-methyl-D-erythritol kinase (EC 2.7.1.148), encoded by BP3126.
- 2-phospho-4-(cytidine 5'-diphospho)-2-C-methyl-D-erythritol => 2-C-methyl-D-erythritol-2,4-cyclodiphosphate + CMP in the system. 2-C-methyl-D-erythritol 2,4-cyclodiphosphate synthase;2C-methyl-D-erythritol 2,4-cyclodiphosphate synthase (EC 4.6.1.12), encoded by BP0866.
- (E)-4-hydroxy-3-methylbut-2-en-1-yl diphosphate + 2 H+ + 2 Reduced-ferredoxins => dimethylallyl diphosphate + 2 Oxidized-ferredoxins + H2O in the system. dimethylallyl-diphosphate:NAD(P)+ oxidoreductase (EC 1.17.7.4), encoded by BP1237.
- (E)-4-hydroxy-3-methylbut-2-en-1-yl diphosphate + 2 H+ + 2 Reduced-ferredoxins => isopentenyl diphosphate + 2 Oxidized-ferredoxins + H2O in the system. isopentenyl-diphosphate:NAD(P)+ oxidoreductase (EC 1.17.7.4), encoded by BP1237.

Genes: BP2798, BP0865, BP1425, BP1237, BP3126, BP0866